Geraniol degradation in Belliella baltica (strain DSM 15883 / CIP 108006 / LMG 21964 / BA134)
Subsystem of Path2Models BMID000000142667, a genome-scale metabolic model of Belliella baltica (strain DSM 15883 / CIP 108006 / LMG 21964 / BA134). It holds 1 reaction and 1 gene.
The model assigns no subsystems; reactions are grouped by the KEGG pathway of their KEGG reaction, so a group may be only a fragment of its pathway. Arrows are two-way because the pipeline did not curate directions.

1. 3-hydroxy-3-(4-methylpent-3-en-1-yl)glutaryl-CoA acetate-lyase (7-methyl-3-oxooct-6-enoyl-CoA-forming), EC 4.1.3.26, 4.1.3.4
   4 H(+) + acetate + 7-methyl-3-oxooct-6-enoyl-CoA OK <=> 4 H(+) + 3-hydroxy-3-(4-methylpent-3-en-1-yl)glutaryl-CoA(5-)  (intracellular)
   Genes: Belba_3537
   KEGG R08090